A KEGG organism pathway
Organism: Endozoicomonas sp. GU-1 (Prokaryotes > Bacteria > other Gammaproteobacteria > Endozoicomonas)
Projected from a reference pathway through KEGG orthologs, so not all of it need apply to this organism.
Only part of this genome's gene assignments is listed here.

Reactions:
- trans-3-Chloro-2-propene-1-ol => trans-3-Chloroallyl aldehyde. trans-3-Chloro-2-propene-1-ol + NAD+ <=> trans-3-Chloroallyl aldehyde + NADH + H+ (R05233, EC 1.1.1.1). Catalysed by S-(hydroxymethyl)glutathione dehydrogenase / alcohol dehydrogenase: O2T12_11645; acetaldehyde dehydrogenase / alcohol dehydrogenase: adhE (O2T12_19865); alcohol dehydrogenase, propanol-preferring: adhP (O2T12_06715); alcohol dehydrogenase: O2T12_24395.
- cis-3-Chloro-2-propene-1-ol => cis-3-Chloroallyl aldehyde. cis-3-Chloro-2-propene-1-ol + NAD+ <=> cis-3-Chloroallyl aldehyde + NADH + H+ (R05234, EC 1.1.1.1). Catalysed by S-(hydroxymethyl)glutathione dehydrogenase / alcohol dehydrogenase: O2T12_11645; acetaldehyde dehydrogenase / alcohol dehydrogenase: adhE; alcohol dehydrogenase, propanol-preferring: adhP; alcohol dehydrogenase: O2T12_24395.

This pathway is Chloroalkane and chloroalkene degradation - Endozoicomonas sp. GU-1.
KEGG pathway eng00625
Class: Metabolism > Xenobiotics biodegradation and metabolism
